Lactobacillus rhamnosus strain Lrh12 (Tjmoutinho/Lactobacillus): Primary bile acid biosynthesis
Organism: Lacticaseibacillus rhamnosus
6 reactions and 2 genes.
The model file names no subsystems; reactions are grouped by the subsystem or pathway that their identifiers have in BiGG, VMH, KEGG or MetaCyc, so a group may be only a fragment of its pathway.

- H2O + Taurochenodeoxycholate ⇌ Taurine + Chenodiol in the cytosol. chenodeoxycholoyltaurine amidohydrolase (EC 3.5.1.24, 3.5.1.74), encoded by 47715_._169_._peg_._2521.
- H2O + Taurocholate ⇌ Taurine + Cholate in the cytosol. Taurocholate amidohydrolase (EC 3.5.1.24), encoded by 47715_._169_._peg_._2521.
- H2O + Glycocholate ⇌ Glycine + Cholate in the cytosol. Glycocholate amidohydrolase (EC 3.5.1.24), encoded by 47715_._169_._peg_._2521.
- H2O + Glycochenodeoxycholate ⇌ Glycine + Chenodiol in the cytosol. Glycochenodeoxycholate amidohydrolase (EC 3.5.1.24), encoded by 47715_._169_._peg_._2521.
- Propionyl-CoA + Choloyl-CoA ⇌ CoA + 3alpha,7alpha,12alpha-Trihydroxy-5beta-24-oxocholestanoyl-CoA in the cytosol. 3alpha,7alpha,12alpha-trihydroxy-5beta-cholanoyl-CoA:propanoyl-CoA C-acyltransferase (EC 2.3.1.176), encoded by 47715_._169_._peg_._105.
- Propionyl-CoA + Chenodeoxycholoyl-CoA ⇌ CoA + 3alpha,7alpha-Dihydroxy-5beta-24-oxocholestanoyl-CoA in the cytosol. Propanoyl-CoA:acetyl-CoA C-acyltransferase (EC 2.3.1.176), encoded by 47715_._169_._peg_._105.

Genes: 47715_._169_._peg_._2521, 47715_._169_._peg_._105